# Triacylglycerol Degradation TG(16:0/18:3(6Z,9Z,12Z)/18:3(9Z,12Z,15Z)) (SMP0012534, PW013397)

Organism: Arabidopsis thaliana
Category: Metabolite Pathway / Metabolic

## Description
In higher plants, the primary seed storage reserve is triacylglycerol rather than carbohydrates. Thus, triacylglycerol degradation is an important pathway from which plants obtain energy for growth. First, triacylglycerol lipase, an enzyme localized to the oil body (storage vacuole) membrane, catalyzes the conversion of a triglyceride into a 1,2-diglyceride. Second, the predicted enzyme diglyceride lipase (coloured orange in the image) is theorized to catalyze the conversion of a 1,2-diglyceride iinto a 2-acylglycerol. Third, a 2-acylglycerol is spontaneously converted into a 1-monoglyceride. Fourth, acylhydrolase catalyzes the conversion of a 1-monoglyceride into glycerol. Fifth, glycerol kinase catalyzes the conversion of glycerol into glycerol 3-phosphate. Sixth, glycerol-3-phosphate dehydrogenase (coloured dark green in the image), localized to the mitochondrial inner membrane, catalyzes the conversion of glycerol 3-phosphate into glycerone phosphate.

## Proteins
glycerol kinase (NHO1, Q9M8L4); acylhydrolase (DSEL, O49523); glycerol 3-phosphate transporter (?, Z0Z000); glycerol-3-phosphate dehydrogenase (SDP6, Q9SS48); diglyceride lipase (?, Z0Z000); triacylglycerol lipase (SDP1, Q9LZA6)

## Metabolites
Adenosine diphosphate; Adenosine triphosphate; Alpha-Linolenic acid; DG(16:0/18:3(6Z,9Z,12Z)/0:0); Gamma-Linolenic acid; Glycerol; Glycerol 3-phosphate; Glycerone phosphate; Hydrogen Ion; MG(0:0/18:3(6Z,9Z,12Z)/0:0); MG(18:3(6Z,9Z,12Z)/0:0/0:0); Palmitic acid; TG(16:0/18:3(6Z,9Z,12Z)/18:3(9Z,12Z,15Z)); Water; an electron-transfer quinone; electron-transfer quinol

## Steps
1. Water + TG(16:0/18:3(6Z,9Z,12Z)/18:3(9Z,12Z,15Z)) => Alpha-Linolenic acid + Hydrogen Ion + DG(16:0/18:3(6Z,9Z,12Z)/0:0); catalysed by triacylglycerol lipase (SDP1); EC 3.1.1.3
2. Water + DG(16:0/18:3(6Z,9Z,12Z)/0:0) => MG(0:0/18:3(6Z,9Z,12Z)/0:0) + Palmitic acid + Hydrogen Ion; catalysed by diglyceride lipase (?); EC 3.1.1.34/3.1.1.79
3. MG(0:0/18:3(6Z,9Z,12Z)/0:0) => MG(18:3(6Z,9Z,12Z)/0:0/0:0); spontaneous
4. Water + MG(18:3(6Z,9Z,12Z)/0:0/0:0) => Glycerol + Gamma-Linolenic acid + Hydrogen Ion; catalysed by acylhydrolase (DSEL); EC 3.1.1.23
5. Glycerol + Adenosine triphosphate <=> Adenosine diphosphate + Hydrogen Ion + Glycerol 3-phosphate; catalysed by glycerol kinase (NHO1); EC 2.7.1.30
6. Transport: Glycerol 3-phosphate [Cytosol] => Glycerol 3-phosphate [Mitochondrial Inner Membrane]; transporter: glycerol 3-phosphate transporter (?)
7. Glycerol 3-phosphate + an electron-transfer quinone => Glycerone phosphate + electron-transfer quinol; catalysed by glycerol-3-phosphate dehydrogenase (SDP6); EC 1.1.5.3

## Linked pathways
diacylglycerol and triacylglycerol biosynthesis via TG(16:0/18:3(6Z,9Z,12Z)/18:3(9Z,12Z,15Z))

## References
PMID 22303259, PMID 21477884, PMID 14756771, PMID 12586344, PMID 11130712, PMID 27862469, PMID 11130713